One subsystem of Unknown_SEED_model (yw595/SEED), a genome-scale metabolic model of Escherichia coli B41: 3 reactions and 3 genes.
The model file names no subsystems; reactions are grouped by the subsystem or pathway that their identifiers have in BiGG, VMH, KEGG or MetaCyc, so a group may be only a fragment of its pathway.

1. L-Lysine 2,3-aminomutase, EC 5.4.3.2
   L-Lysine <=> L-beta-Lysine  (cytosol)
   Genes: peg.496

2. L-Lysine carboxy-lyase, EC 4.1.1.18
   L-Lysine + H+ <=> CO2 + Cadaverine  (cytosol)
   Genes: (peg.978) or (peg.482)

3. 6-Amino-2-oxohexanoate cyclation
   2-Oxo-6-aminocaproate <=> H2O + H+ + delta1-Piperideine-2-carboxylate  (cytosol)
   Genes: none (spontaneous)

Subsystem: Lysine degradation